A KEGG organism pathway
Organism: Spiroplasma floricola (Prokaryotes > Bacteria > Mycoplasmatota > Spiroplasma)
Genes are placed on KEGG's reference pathway by orthology. The organism may not use every step.

## Reaction sequence 1
(1) Glycerone phosphate <=> D-Glyceraldehyde 3-phosphate. D-Glyceraldehyde 3-phosphate <=> Glycerone phosphate (R01015, EC 5.3.1.1). Catalysed by triosephosphate isomerase (TIM): tpiA (SFLOR_v1c01540).
(2) D-Glyceraldehyde 3-phosphate <=> 3-Phospho-D-glyceroyl phosphate. D-Glyceraldehyde 3-phosphate + Orthophosphate + NAD+ <=> 3-Phospho-D-glyceroyl phosphate + NADH + H+ (R01061, EC 1.2.1.12). Catalysed by glyceraldehyde 3-phosphate dehydrogenase (phosphorylating): gap (SFLOR_v1c09180).
(3) 3-Phospho-D-glyceroyl phosphate <=> 3-Phospho-D-glycerate. ATP + 3-Phospho-D-glycerate <=> ADP + 3-Phospho-D-glyceroyl phosphate (R01512, EC 2.7.2.3). Catalysed by phosphoglycerate kinase: pgk (SFLOR_v1c09160).
(4) 3-Phospho-D-glycerate <=> 2-Phospho-D-glycerate. 2-Phospho-D-glycerate <=> 3-Phospho-D-glycerate (R01518, EC 5.4.2.12). Catalysed by 2,3-bisphosphoglycerate-independent phosphoglycerate mutase: gpmI (SFLOR_v1c01560).
(5) 2-Phospho-D-glycerate <=> Phosphoenolpyruvate. 2-Phospho-D-glycerate <=> Phosphoenolpyruvate + H2O (R00658, EC 4.2.1.11). Catalysed by enolase 1/2/3: eno (SFLOR_v1c02330).
(6) Phosphoenolpyruvate => Pyruvate. ATP + Pyruvate <=> ADP + Phosphoenolpyruvate (R00200, EC 2.7.1.40). Catalysed by pyruvate kinase: pyk (SFLOR_v1c02380), pyk (SFLOR_v1c02390).

## Reaction sequence 2 (genes listed for only part of it)
(1) D-Fructose 6-phosphate + D-Glyceraldehyde 3-phosphate <=> D-Erythrose 4-phosphate + D-Xylulose 5-phosphate (R01067, EC 2.2.1.1). Catalysed by transketolase: tkt (SFLOR_v1c05700).
(2) D-Erythrose 4-phosphate + D-Fructose 6-phosphate <=> Sedoheptulose 7-phosphate + D-Glyceraldehyde 3-phosphate. Reaction R08575. No gene is listed for this step.
(3) Sedoheptulose 7-phosphate + D-Glyceraldehyde 3-phosphate <=> D-Ribose 5-phosphate + D-Xylulose 5-phosphate (R01641, EC 2.2.1.1). Catalysed by transketolase: tkt.
(4) D-Xylulose 5-phosphate <=> D-Ribulose 5-phosphate. D-Ribulose 5-phosphate <=> D-Xylulose 5-phosphate (R01529, EC 5.1.3.1). Catalysed by ribulose-phosphate 3-epimerase: rpe (SFLOR_v1c09000).
(5) D-Ribulose 5-phosphate <=> D-Ribose 5-phosphate. D-Ribose 5-phosphate <=> D-Ribulose 5-phosphate (R01056, EC 5.3.1.6). Catalysed by ribose 5-phosphate isomerase B: rpiB (SFLOR_v1c00500).

## Reaction sequence 3 (genes listed for only part of it)
(1) D-Ribulose 5-phosphate + Formaldehyde <=> D-arabino-Hex-3-ulose 6-phosphate. Reaction R05338. No gene is listed for this step.
(2) D-arabino-Hex-3-ulose 6-phosphate <=> D-Fructose 6-phosphate. Reaction R05339. No gene is listed for this step.
(3) D-Fructose 6-phosphate <=> D-Fructose 1,6-bisphosphate. ATP + D-Fructose 6-phosphate <=> ADP + D-Fructose 1,6-bisphosphate (R00756, EC 2.7.1.11). Catalysed by 6-phosphofructokinase 1: pfkA (SFLOR_v1c02370).
(4) D-Fructose 1,6-bisphosphate <=> D-Glyceraldehyde 3-phosphate. D-Fructose 1,6-bisphosphate <=> Glycerone phosphate + D-Glyceraldehyde 3-phosphate (R01068, EC 4.1.2.13). Catalysed by fructose-bisphosphate aldolase, class II: fbaA (SFLOR_v1c11020).

## Further reactions
N-Succinyl-LL-2,6-diaminoheptanedioate => LL-2,6-Diaminoheptanedioate. N-Succinyl-LL-2,6-diaminoheptanedioate + H2O <=> Succinate + LL-2,6-Diaminoheptanedioate (R02734, EC 3.5.1.18). Catalysed by succinyl-diaminopimelate desuccinylase: pepV (SFLOR_v1c02870).
L-Cystathionine => L-Homocysteine. L-Cystathionine + H2O <=> L-Homocysteine + Ammonia + Pyruvate (R01286, EC 4.4.1.13). Catalysed by cysteine-S-conjugate beta-lyase: patB (SFLOR_v1c05120).
L-Threonine => 2-Oxobutanoate. L-Threonine <=> 2-Oxobutanoate + Ammonia (R00996, EC 4.3.1.19). Catalysed by threonine dehydratase: ilvA (SFLOR_v1c04510).
L-Methionine => S-Adenosyl-L-methionine. Orthophosphate + Diphosphate + S-Adenosyl-L-methionine <=> ATP + L-Methionine + H2O (R00177, EC 2.5.1.6). Catalysed by S-adenosylmethionine synthetase: metK (SFLOR_v1c08730).
S-Adenosyl-L-homocysteine => S-Ribosyl-L-homocysteine. S-Adenosyl-L-homocysteine + H2O <=> S-Ribosyl-L-homocysteine + Adenine (R00194, EC 3.2.2.9). Catalysed by adenosylhomocysteine nucleosidase: mtnN (SFLOR_v1c07640).
Carbamoyl phosphate + L-Ornithine => L-Citrulline. Carbamoyl phosphate + L-Ornithine <=> Orthophosphate + L-Citrulline (R01398, EC 2.1.3.3). Catalysed by ornithine carbamoyltransferase: argF (SFLOR_v1c04750).
(S)-1-Pyrroline-5-carboxylate => L-Proline. L-Proline + NADP+ <=> (S)-1-Pyrroline-5-carboxylate + NADPH + H+ (R01251, EC 1.5.1.2). Catalysed by pyrroline-5-carboxylate reductase: proC (SFLOR_v1c10220).
D-Ribose 5-phosphate => 5-Phospho-alpha-D-ribose 1-diphosphate. ATP + D-Ribose 5-phosphate <=> AMP + 5-Phospho-alpha-D-ribose 1-diphosphate (R01049, EC 2.7.6.1). Catalysed by ribose-phosphate pyrophosphokinase: prs (SFLOR_v1c11220).
L-Aspartate => L-Asparagine. ATP + L-Aspartate + Ammonia <=> AMP + Diphosphate + L-Asparagine (R00483, EC 6.3.1.1). Catalysed by aspartate--ammonia ligase: asnA (SFLOR_v1c00190).
Glycine <=> L-Serine. 5,10-Methylenetetrahydrofolate + Glycine + H2O <=> Tetrahydrofolate + L-Serine (R00945, EC 2.1.2.1). Catalysed by glycine hydroxymethyltransferase: glyA (SFLOR_v1c00430).
L-Serine => Pyruvate. L-Serine <=> Pyruvate + Ammonia (R00220, EC 4.3.1.19). Catalysed by threonine dehydratase: ilvA.
(S)-1-Pyrroline-5-carboxylate => L-Proline. L-Proline + NAD+ <=> (S)-1-Pyrroline-5-carboxylate + NADH + H+ (R01248, EC 1.5.1.2). Catalysed by pyrroline-5-carboxylate reductase: proC.

This pathway is Biosynthesis of amino acids - Spiroplasma floricola.
KEGG pathway sfz01230
Class: Pathway map

## Modules complete in this genome
Glycolysis, core module involving three-carbon compounds (M00002)
PRPP biosynthesis, ribose-5P => PRPP (M00005)
